Pathway: Metabolic pathways - Nonlabens ulvanivorans (part 4 of 5)
KEGG pathway nul01100
Organism: Nonlabens ulvanivorans (Prokaryotes > Bacteria > Bacteroidota > Nonlabens)
Projected from a reference pathway through KEGG orthologs, so not all of it need apply to this organism.
Only part of this genome's gene assignments is listed here.

## Further reactions
  Indoleglycerol phosphate <=> Indole. Indoleglycerol phosphate <=> Indole + D-Glyceraldehyde 3-phosphate (R02340, EC 4.2.1.20). Catalysed by tryptophan synthase alpha chain: trpA; tryptophan synthase beta chain: trpB.
  Acetate <=> Acetyl-CoA. ATP + Acetate + CoA <=> AMP + Diphosphate + Acetyl-CoA (R00235, EC 6.2.1.1). Catalysed by acetyl-CoA synthetase: acs (R1T42_09190).
  5,10-Methylenetetrahydrofolate <=> 5-Methyltetrahydrofolate. 5-Methyltetrahydrofolate + NAD+ <=> 5,10-Methylenetetrahydrofolate + NADH + H+ (R07168, EC 1.5.1.54). Catalysed by methylenetetrahydrofolate reductase (NADH): metF (R1T42_08735).
  2-Oxo-3-hydroxy-4-phosphobutanoate <=> O-Phospho-4-hydroxy-L-threonine. O-Phospho-4-hydroxy-L-threonine + 2-Oxoglutarate <=> 2-Oxo-3-hydroxy-4-phosphobutanoate + L-Glutamate (R05085, EC 2.6.1.52). Catalysed by phosphoserine aminotransferase: serC.
  3-Amino-2-oxopropyl phosphate <=> Pyridoxine phosphate. 3-Amino-2-oxopropyl phosphate + 1-Deoxy-D-xylulose 5-phosphate <=> Pyridoxine phosphate + Orthophosphate + 2 H2O (R05838, EC 2.6.99.2). Catalysed by pyridoxine 5-phosphate synthase: R1T42_10810.
  Pyridoxine phosphate <=> Pyridoxal phosphate. Pyridoxine phosphate + Oxygen <=> Hydrogen peroxide + Pyridoxal phosphate (R00278, EC 1.4.3.5). Catalysed by pyridoxamine 5'-phosphate oxidase: pdxH (R1T42_05640), R1T42_06845.
  IMP <=> Inosine. IMP + H2O <=> Inosine + Orthophosphate (R01126, EC 3.1.3.5). Catalysed by 5'-nucleotidase: R1T42_06760; 5'/3'-nucleotidase: surE.
  AMP <=> Adenosine. AMP + H2O <=> Adenosine + Orthophosphate (R00183, EC 3.1.3.5). Catalysed by 5'-nucleotidase: R1T42_06760; 5'/3'-nucleotidase: surE.
  Inosine <=> Hypoxanthine. Inosine + Orthophosphate <=> Hypoxanthine + alpha-D-Ribose 1-phosphate (R01863, EC 2.4.2.1). Catalysed by purine-nucleoside phosphorylase: R1T42_09850; purine-nucleoside phosphorylase: deoD.
  Thiamin monophosphate <=> Thiamine. Thiamin monophosphate + H2O <=> Thiamine + Orthophosphate (R02135, EC 3.1.3.100). Catalysed by ribosome biogenesis GTPase / thiamine phosphate phosphatase: rsgA (R1T42_13715).
  UDP-N-acetyl-alpha-D-glucosamine <=> UDP-2-acetamido-2,6-dideoxy-beta-L-arabino-hexos-4-ulose. UDP-N-acetyl-alpha-D-glucosamine <=> UDP-2-acetamido-2,6-dideoxy-beta-L-arabino-hexos-4-ulose + H2O (R09697, EC 4.2.1.115). Catalysed by UDP-N-acetylglucosamine 4,6-dehydratase: pseB (R1T42_06105).
  2-trans,6-trans-Farnesal <=> Farnesoic acid. 2-trans,6-trans-Farnesal + NAD+ + H2O <=> Farnesoic acid + NADH + H+ (R08146, EC 1.2.1.3). Catalysed by aldehyde dehydrogenase (NAD+): R1T42_05170.
  ADP-glucose <=> Amylose. ADP-glucose + Amylose <=> ADP + Amylose (R02421, EC 2.4.1.21). Catalysed by starch synthase: R1T42_11235.
  (Gal)1 (GlcNAc)2 (S)1 <=> (Gal)1 (GlcNAc)1 (S)1. G13074 + H2O <=> G01391 + N-Acetyl-D-glucosamine (R07809, EC 3.2.1.52). Catalysed by hexosaminidase: R1T42_06795.
  (Gal)1 (GlcNAc)2 (S)2 <=> (Gal)1 (GlcNAc)1 (S)1. G13073 + H2O <=> G01391 + N-Acetyl-D-glucosamine 6-sulfate (R07810, EC 3.2.1.52). Catalysed by hexosaminidase: R1T42_06795.
  L-Cystathionine <=> L-Cysteine. L-Cystathionine + H2O <=> L-Cysteine + Ammonia + 2-Oxobutanoate (R01001, EC 4.4.1.1). Catalysed by cystathionine gamma-lyase / homocysteine desulfhydrase: R1T42_07130.
  7,8-Dihydroneopterin 3'-triphosphate <=> 6-Pyruvoyltetrahydropterin. 7,8-Dihydroneopterin 3'-triphosphate <=> 6-Pyruvoyltetrahydropterin + Triphosphate (R04286, EC 4.2.3.12). Catalysed by 6-pyruvoyltetrahydropterin/6-carboxytetrahydropterin synthase: R1T42_00045, R1T42_12930.
  L-Serine <=> O-Acetyl-L-serine. L-Serine + Acetyl-CoA <=> O-Acetyl-L-serine + CoA (R00586, EC 2.3.1.30). Catalysed by serine O-acetyltransferase: R1T42_01450.
  Ammonia <=> L-Glutamine. ATP + L-Glutamate + Ammonia <=> ADP + Orthophosphate + L-Glutamine (R00253, EC 6.3.1.2). Catalysed by glutamine synthetase: R1T42_01995.
  2,4-Bis(acetamido)-2,4,6-trideoxy-beta-L-altropyranose <=> Pseudaminic acid. 2,4-Bis(acetamido)-2,4,6-trideoxy-beta-L-altropyranose + Phosphoenolpyruvate + H2O <=> Pseudaminic acid + Orthophosphate (R09841, EC 2.5.1.97). Catalysed by pseudaminic acid synthase: pseI (R1T42_06075).
  (2R)-3-Sulfolactate <=> 3-Sulfopyruvate. (2R)-3-Sulfolactate + NAD+ <=> 3-Sulfopyruvate + NADH + H+ (R07136, EC 1.1.1.37). Catalysed by malate dehydrogenase: mdh.
  N-Acetylornithine <=> L-Ornithine. N-Acetylornithine + H2O <=> Acetate + L-Ornithine (R00669, EC 3.5.1.16). Catalysed by acetylornithine deacetylase: R1T42_08075.
  Propanoyl-CoA <=> Propenoyl-CoA. Propanoyl-CoA + Oxygen <=> Propenoyl-CoA + Hydrogen peroxide (R12356, EC 1.3.3.6). Catalysed by acyl-CoA oxidase: R1T42_01535.
  3-Dehydrosphinganine <=> Sphinganine. Sphinganine + NADP+ <=> 3-Dehydrosphinganine + NADPH + H+ (R02978, EC 1.1.1.102). Catalysed by 3-dehydrosphinganine reductase: R1T42_02235.
  D-Galacturonate <=> D-Tagaturonate (R01983, EC 5.3.1.12). Catalysed by glucuronate isomerase: uxaC.
  L-Serine <=> Pyruvate. L-Serine <=> Pyruvate + Ammonia (R00220, EC 4.3.1.17). Catalysed by L-serine dehydratase: R1T42_04170.
  3-Aminopropanal <=> beta-Alanine. 3-Aminopropanal + NAD+ + H2O <=> beta-Alanine + NADH + H+ (R00904, EC 1.2.1.3). Catalysed by aldehyde dehydrogenase (NAD+): R1T42_05170.
  8-Amino-7-(carboxyamino)nonanoate <=> Dethiobiotin. 8-Amino-7-(carboxyamino)nonanoate + ATP <=> Dethiobiotin + ADP + Orthophosphate (R12934, EC 6.3.3.3). Catalysed by dethiobiotin synthetase: bioD.
  L-Histidine <=> Hercynine. L-Histidine + 3 S-Adenosyl-L-methionine + H+ <=> Hercynine + 3 S-Adenosyl-L-homocysteine (R01169, EC 2.1.1.44). Catalysed by L-histidine Nalpha-methyltransferase: R1T42_10080.
  UDP-2-acetamido-2-deoxy-alpha-D-ribo-hex-3-uluronate <=> UDP-2-acetamido-3-amino-2,3-dideoxy-alpha-D-glucuronate. UDP-2-acetamido-2-deoxy-alpha-D-ribo-hex-3-uluronate + L-Glutamate <=> UDP-2-acetamido-3-amino-2,3-dideoxy-alpha-D-glucuronate + 2-Oxoglutarate (R10141, EC 2.6.1.98). Catalysed by UDP-2-acetamido-2-deoxy-ribo-hexuluronate aminotransferase: R1T42_10675.
  L-Arginine <=> Agmatine. L-Arginine <=> Agmatine + CO2 (R00566, EC 4.1.1.19). Catalysed by arginine decarboxylase: R1T42_13815.
  N4-Acetylaminobutanal <=> 4-Acetamidobutanoate. N4-Acetylaminobutanal + NAD+ + H2O <=> 4-Acetamidobutanoate + NADH + H+ (R05050, EC 1.2.1.3). Catalysed by aldehyde dehydrogenase (NAD+): R1T42_05170.
  (S)-Malate <=> Pyruvate + CO2. (S)-Malate + NADP+ <=> Pyruvate + CO2 + NADPH + H+ (R00216, EC 1.1.1.40). Catalysed by malate dehydrogenase (oxaloacetate-decarboxylating)(NADP+): R1T42_10375.
  Sulfite <=> Hydrogen sulfide. Hydrogen sulfide + 3 NADP+ + 3 H2O <=> Sulfite + 3 NADPH + 3 H+ (R00858, EC 1.8.1.2). Catalysed by sulfite reductase (NADPH) flavoprotein alpha-component: R1T42_08965.
  UDP-alpha-D-galactose <=> UDP-glucose. UDP-glucose <=> UDP-alpha-D-galactose (R00291, EC 5.1.3.2). Catalysed by UDP-glucose 4-epimerase: galE (R1T42_09400).
  1-Acyl-sn-glycerol 3-phosphate <=> Phosphatidate. Phosphatidate + CoA <=> 1-Acyl-sn-glycerol 3-phosphate + Acyl-CoA (R02241, EC 2.3.1.51). Catalysed by 1-acyl-sn-glycerol-3-phosphate acyltransferase: R1T42_11525, R1T42_12540.
  2,5-Dioxopentanoate <=> 2-Oxoglutarate. 2,5-Dioxopentanoate + NADP+ + H2O <=> 2-Oxoglutarate + NADPH + H+ (R00264, EC 1.2.1.3). Catalysed by aldehyde dehydrogenase (NAD+): R1T42_05170.
  4-Amino-5-hydroxymethyl-2-methylpyrimidine diphosphate + 4-Methyl-5-(2-phosphooxyethyl)thiazole <=> Thiamin monophosphate. 4-Amino-5-hydroxymethyl-2-methylpyrimidine diphosphate + 4-Methyl-5-(2-phosphooxyethyl)thiazole <=> Diphosphate + Thiamin monophosphate (R03223, EC 2.5.1.3). Catalysed by thiamine-phosphate pyrophosphorylase: R1T42_04695.
  Canthaxanthin <=> Phoenicoxanthin. Canthaxanthin + 2 Reduced ferredoxin + H+ + Oxygen <=> Phoenicoxanthin + 2 Oxidized ferredoxin + H2O (R07568, EC 1.14.15.24). Catalysed by beta-carotene 3-hydroxylase: R1T42_07585.
  Phoenicoxanthin <=> Astaxanthin. Phoenicoxanthin + 2 Reduced ferredoxin + H+ + Oxygen <=> Astaxanthin + 2 Oxidized ferredoxin + H2O (R07572, EC 1.14.15.24). Catalysed by beta-carotene 3-hydroxylase: R1T42_07585.
  1,6-Anhydro-N-acetyl-beta-muramate <=> N-Acetylmuramic acid 6-phosphate. ATP + 1,6-Anhydro-N-acetyl-beta-muramate + H2O <=> ADP + N-Acetylmuramic acid 6-phosphate (R12755, EC 2.7.1.170). Catalysed by anhydro-N-acetylmuramic acid kinase: R1T42_09440.
  Prephenate <=> 3-(4-Hydroxyphenyl)pyruvate. Prephenate + NAD+ <=> 3-(4-Hydroxyphenyl)pyruvate + CO2 + NADH + H+ (R01728, EC 1.3.1.12). Catalysed by prephenate dehydrogenase: R1T42_13705.
  Succinate semialdehyde <=> Succinate. Succinate semialdehyde + NAD+ + H2O <=> Succinate + NADH + H+ (R00713, EC 1.2.1.16). Catalysed by succinate-semialdehyde dehydrogenase / glutarate-semialdehyde dehydrogenase: R1T42_02875, R1T42_03195.
  Succinate semialdehyde <=> Succinate. Succinate semialdehyde + NADP+ + H2O <=> Succinate + NADPH + H+ (R00714, EC 1.2.1.16, 1.2.1.79). Catalysed by succinate-semialdehyde dehydrogenase / glutarate-semialdehyde dehydrogenase: R1T42_02875, R1T42_03195.
  alpha-D-Glucose 6-phosphate <=> D-Glucose 1-phosphate. D-Glucose 1-phosphate <=> alpha-D-Glucose 6-phosphate (R00959, EC 5.4.2.2). Catalysed by phosphoglucomutase: R1T42_03265.
  L-Arogenate <=> L-Phenylalanine. L-Arogenate <=> L-Phenylalanine + H2O + CO2 (R00691, EC 4.2.1.51). Catalysed by prephenate dehydratase: R1T42_13695.
  L-Glutamate 5-semialdehyde <=> L-Glutamate. L-Glutamate 5-semialdehyde + NADP+ + H2O <=> L-Glutamate + NADPH + H+ (R13148, EC 1.2.1.88). Catalysed by 1-pyrroline-5-carboxylate dehydrogenase: pruA (R1T42_09675).
  gamma-L-Glutamyl-L-cysteine <=> Glutathione. ATP + gamma-L-Glutamyl-L-cysteine + Glycine <=> ADP + Orthophosphate + Glutathione (R00497, EC 6.3.2.3). Catalysed by glutathione synthase: gshB (R1T42_03000).
  D-Glucose 1-phosphate <=> D-Glucose 6-phosphate (R08639, EC 5.4.2.2). Catalysed by phosphoglucomutase: R1T42_03265.
  UDP-N-acetyl-alpha-D-glucosamine <=> UDP-N-acetyl-D-mannosamine (R00420, EC 5.1.3.14). Catalysed by UDP-N-acetylglucosamine 2-epimerase (non-hydrolysing): wecB (R1T42_01370).
  Hexadecanoic acid <=> Palmitoyl-CoA. ATP + Hexadecanoic acid + CoA <=> AMP + Palmitoyl-CoA + Diphosphate (R01280, EC 6.2.1.3). Catalysed by long-chain-fatty-acid---CoA ligase: R1T42_04245.
  D-Ribose 5-phosphate <=> 5-Phospho-alpha-D-ribose 1-diphosphate. ATP + D-Ribose 5-phosphate <=> AMP + 5-Phospho-alpha-D-ribose 1-diphosphate (R01049, EC 2.7.6.1). Catalysed by ribose-phosphate pyrophosphokinase: R1T42_13455.
  2-Oxoadipate <=> Glutaryl-CoA. 2-Oxoadipate + CoA + NAD+ <=> Glutaryl-CoA + CO2 + NADH + H+ (R01933, EC 1.2.1.-). Catalysed by dihydrolipoyl dehydrogenase: lpdA; 2-oxoglutarate dehydrogenase E2 component (dihydrolipoamide succinyltransferase): R1T42_00125, R1T42_01015, odhB.
  Malonyl-[acyl-carrier protein] + Hexadecanoyl-[acp] <=> 3-Oxostearoyl-[acp]. Hexadecanoyl-[acp] + Malonyl-[acyl-carrier protein] <=> 3-Oxostearoyl-[acp] + Acyl-carrier protein + CO2 (R07762, EC 2.3.1.179, 2.3.1.41). Catalysed by 3-oxoacyl-[acyl-carrier-protein] synthase I: R1T42_04780; 3-oxoacyl-[acyl-carrier-protein] synthase II: fabF.
  3-Oxostearoyl-[acp] <=> (3R)-3-Hydroxyoctadecanoyl-[acyl-carrier protein]. 3-Oxostearoyl-[acp] + NADPH + H+ <=> (3R)-3-Hydroxyoctadecanoyl-[acyl-carrier protein] + NADP+ (R07763, EC 1.1.1.100). Catalysed by 3-oxoacyl-[acyl-carrier protein] reductase: fabG, R1T42_04425, R1T42_07185, R1T42_13970.
  (3R)-3-Hydroxyoctadecanoyl-[acyl-carrier protein] <=> (2E)-Octadecenoyl-[acp]. (3R)-3-Hydroxyoctadecanoyl-[acyl-carrier protein] <=> (2E)-Octadecenoyl-[acp] + H2O (R07764, EC 2.3.1.-, 4.2.1.-). Catalysed by 3-hydroxyacyl-[acyl-carrier-protein] dehydratase: R1T42_04785.
  (2E)-Octadecenoyl-[acp] <=> Octadecanoyl-[acyl-carrier protein]. (2E)-Octadecenoyl-[acp] + NADH + H+ <=> Octadecanoyl-[acyl-carrier protein] + NAD+ (R07765, EC 1.3.1.9). Catalysed by enoyl-[acyl-carrier protein] reductase I: R1T42_02500, R1T42_06715; enoyl-[acyl-carrier protein] reductase II: R1T42_01705.
  Links beta-Carotene and Zeaxanthin. beta-Carotene + 4 Reduced ferredoxin + 2 H+ + 2 Oxygen <=> Zeaxanthin + 4 Oxidized ferredoxin + 2 H2O (R09747, EC 1.14.15.24). Catalysed by beta-carotene 3-hydroxylase: R1T42_07585.
  Acyl-carrier protein <=> Pantetheine 4'-phosphate. Acyl-carrier protein + H2O <=> Pantetheine 4'-phosphate + Apo-[acyl-carrier protein] (R01623, EC 3.1.4.14). Catalysed by acyl carrier protein phosphodiesterase: R1T42_04955.
  Hexadecanoyl-[acp] <=> Hexadecenoyl-[acyl-carrier protein]. Hexadecanoyl-[acp] + 2 Reduced ferredoxin + Oxygen + 2 H+ <=> Hexadecenoyl-[acyl-carrier protein] + 2 Oxidized ferredoxin + 2 H2O (R08161, EC 1.14.19.2). Catalysed by acyl-[acyl-carrier protein] desaturase: R1T42_12545.
  Acetoacetyl-CoA <=> Acetoacetate. Succinyl-CoA + Acetoacetate <=> Succinate + Acetoacetyl-CoA (R00410, EC 2.8.3.5). Catalysed by 3-oxoacid CoA-transferase subunit A: R1T42_11500; 3-oxoacid CoA-transferase subunit B: R1T42_11490.
  Acetoacetyl-CoA <=> (S)-3-Hydroxybutanoyl-CoA. (S)-3-Hydroxybutanoyl-CoA + NADP+ <=> Acetoacetyl-CoA + NADPH + H+ (R01976, EC 1.1.1.157). Catalysed by 3-hydroxybutyryl-CoA dehydrogenase: R1T42_00465, R1T42_00945.
  Propanoyl-CoA <=> 2-Methylacetoacetyl-CoA. Propanoyl-CoA + Acetyl-CoA <=> CoA + 2-Methylacetoacetyl-CoA (R00927, EC 2.3.1.16). Catalysed by acetyl-CoA acyltransferase: R1T42_05415.
  L-Glutamate <=> L-Glutamine. L-Glutamine + H2O <=> L-Glutamate + Ammonia (R00256, EC 6.3.5.5). Catalysed by carbamoyl-phosphate synthase large subunit: carB; carbamoyl-phosphate synthase small subunit: carA.
  2-Oxoglutaramate <=> 2-Oxoglutarate. 2-Oxoglutaramate + H2O <=> 2-Oxoglutarate + Ammonia (R00269, EC 3.5.1.3). Catalysed by omega-amidase: R1T42_12180.
  L-Glutamate <=> D-Glutamate (R00260, EC 5.1.1.3). Catalysed by glutamate racemase: murI (R1T42_10770).
  L-Glutamate <=> (S)-1-Pyrroline-5-carboxylate. (S)-1-Pyrroline-5-carboxylate + NAD+ + 2 H2O <=> L-Glutamate + NADH + H+ (R00707, EC 1.2.1.88). Catalysed by 1-pyrroline-5-carboxylate dehydrogenase: pruA.
  (4R)-4-Hydroxy-2-oxoglutarate <=> L-erythro-4-Hydroxyglutamate. L-erythro-4-Hydroxyglutamate + 2-Oxoglutarate <=> (4R)-4-Hydroxy-2-oxoglutarate + L-Glutamate (R05052, EC 2.6.1.1). Catalysed by aspartate aminotransferase: R1T42_08590, R1T42_09700.
  L-erythro-4-Hydroxyglutamate <=> L-1-Pyrroline-3-hydroxy-5-carboxylate. L-1-Pyrroline-3-hydroxy-5-carboxylate + NAD+ + 2 H2O <=> L-erythro-4-Hydroxyglutamate + NADH + H+ (R04444, EC 1.2.1.88). Catalysed by 1-pyrroline-5-carboxylate dehydrogenase: pruA.
  L-erythro-4-Hydroxyglutamate <=> L-1-Pyrroline-3-hydroxy-5-carboxylate. L-1-Pyrroline-3-hydroxy-5-carboxylate + NADP+ + 2 H2O <=> L-erythro-4-Hydroxyglutamate + NADPH + H+ (R04445, EC 1.2.1.88). Catalysed by 1-pyrroline-5-carboxylate dehydrogenase: pruA.
  L-erythro-4-Hydroxyglutamate <=> L-4-Hydroxyglutamate semialdehyde. L-erythro-4-Hydroxyglutamate + NADH + H+ <=> L-4-Hydroxyglutamate semialdehyde + NAD+ + H2O (R05051, EC 1.2.1.88). Catalysed by 1-pyrroline-5-carboxylate dehydrogenase: pruA.
  Glycine <=> L-2-Amino-3-oxobutanoic acid. Acetyl-CoA + Glycine <=> CoA + L-2-Amino-3-oxobutanoic acid (R00371, EC 2.3.1.29). Catalysed by glycine C-acetyltransferase: R1T42_03660, kbl (R1T42_12965).
  Glycine <=> L-Threonine. L-Threonine <=> Glycine + Acetaldehyde (R00751, EC 4.1.2.48). Catalysed by threonine aldolase: R1T42_03635.
  alpha-Aminopropiononitrile <=> Alanine. alpha-Aminopropiononitrile + 2 H2O <=> Alanine + Ammonia (R03542, EC 3.5.5.1). Catalysed by nitrilase: R1T42_13825.
  gamma-Amino-gamma-cyanobutanoate <=> Glutamate. gamma-Amino-gamma-cyanobutanoate + 2 H2O <=> Glutamate + Ammonia (R01887, EC 3.5.5.1). Catalysed by nitrilase: R1T42_13825.
  Acetate <=> Acetyl adenylate. ATP + Acetate <=> Diphosphate + Acetyl adenylate (R00316, EC 6.2.1.1). Catalysed by acetyl-CoA synthetase: acs.
  Acetyl adenylate <=> Acetyl-CoA. Acetyl adenylate + CoA <=> AMP + Acetyl-CoA (R00236, EC 6.2.1.1). Catalysed by acetyl-CoA synthetase: acs.
  Acetaldehyde <=> Acetate. Acetaldehyde + NAD+ + H2O <=> Acetate + NADH + H+ (R00710, EC 1.2.1.3). Catalysed by aldehyde dehydrogenase (NAD+): R1T42_05170.
  alpha-D-Ribose 1,2-cyclic phosphate 5-phosphate <=> D-Ribose 1,5-bisphosphate. alpha-D-Ribose 1,2-cyclic phosphate 5-phosphate + H2O <=> D-Ribose 1,5-bisphosphate (R10205, EC 3.1.4.55). Catalysed by phosphoribosyl 1,2-cyclic phosphate phosphodiesterase: R1T42_03700.
  Pyruvate <=> Acetyl-CoA. Pyruvate + CoA + NAD+ <=> Acetyl-CoA + CO2 + NADH + H+ (R00209, EC 1.2.1.104). Catalysed by pyruvate dehydrogenase E1 component subunit alpha: pdhA (R1T42_14160); pyruvate dehydrogenase E1 component subunit beta: R1T42_10030; dihydrolipoyl dehydrogenase: lpdA; pyruvate dehydrogenase E2 component (dihydrolipoyllysine-residue acetyltransferase): R1T42_14165.
  Pyruvate <=> L-Cysteine. L-Cysteine + H2O <=> Hydrogen sulfide + Pyruvate + Ammonia (R00782, EC 4.4.1.1). Catalysed by cystathionine gamma-lyase / homocysteine desulfhydrase: R1T42_07130.
  L-Cystine <=> Thiocysteine. L-Cystine + H2O <=> Pyruvate + Ammonia + Thiocysteine (R02408, EC 4.4.1.1). Catalysed by cystathionine gamma-lyase / homocysteine desulfhydrase: R1T42_07130.
  L-Cysteate <=> 3-Sulfopyruvate. L-Cysteate + 2-Oxoglutarate <=> 3-Sulfopyruvate + L-Glutamate (R02433, EC 2.6.1.1). Catalysed by aspartate aminotransferase: R1T42_08590, R1T42_09700.
  D-Alanine <=> D-Alanyl-D-alanine. ATP + 2 D-Alanine <=> ADP + Orthophosphate + D-Alanyl-D-alanine (R01150, EC 6.3.2.4). Catalysed by D-alanine-D-alanine ligase: R1T42_08505.
  3-Sulfinylpyruvate <=> 3-Sulfino-L-alanine. 3-Sulfino-L-alanine + 2-Oxoglutarate <=> 3-Sulfinylpyruvate + L-Glutamate (R02619, EC 2.6.1.1). Catalysed by aspartate aminotransferase: R1T42_08590, R1T42_09700.
  L-Cysteine + [Enzyme]-cysteine <=> [Enzyme]-S-sulfanylcysteine. [Enzyme]-cysteine + L-Cysteine <=> [Enzyme]-S-sulfanylcysteine + L-Alanine (R07460, EC 2.8.1.7). Catalysed by cysteine desulfurase: R1T42_00780.
  Mercaptopyruvate <=> L-Cysteine. L-Cysteine + 2-Oxoglutarate <=> Mercaptopyruvate + Glutamate (R00896, EC 2.6.1.1). Catalysed by aspartate aminotransferase: R1T42_08590, R1T42_09700.
  Phosphoenolpyruvate <=> Pyruvate. Nucleoside triphosphate + Pyruvate <=> NDP + Phosphoenolpyruvate (R02320, EC 2.7.1.40). Catalysed by pyruvate kinase: pyk.
  2-Oxoglutarate <=> Succinyl-CoA. 2-Oxoglutarate + CoA + NAD+ <=> Succinyl-CoA + CO2 + NADH + H+ (R08549, EC 1.2.1.105). Catalysed by 2-oxoglutarate dehydrogenase E1 component: R1T42_10540; dihydrolipoyl dehydrogenase: lpdA; 2-oxoglutarate dehydrogenase E2 component (dihydrolipoamide succinyltransferase): R1T42_00125, R1T42_01015, odhB.
  2-Hydroxy-2,4-pentadienoate <=> 2-Hydroxy-6-oxonona-2,4-diene-1,9-dioate. 2-Hydroxy-2,4-pentadienoate + Succinate <=> 2-Hydroxy-6-oxonona-2,4-diene-1,9-dioate + H2O (R02603, EC 3.7.1.14). Catalysed by 2-hydroxy-6-oxonona-2,4-dienedioate hydrolase: R1T42_09075.
  (S)-Methylmalonate semialdehyde <=> Methylmalonate. (S)-Methylmalonate semialdehyde + NAD+ + H2O <=> Methylmalonate + NADH + H+ (R03869, EC 1.2.1.3). Catalysed by aldehyde dehydrogenase (NAD+): R1T42_05170.
  Phenylpyruvate <=> 2-Hydroxyphenylacetate. Phenylpyruvate + Oxygen <=> 2-Hydroxyphenylacetate + CO2 (R01372, EC 1.13.11.27). Catalysed by 4-hydroxyphenylpyruvate dioxygenase: hppD.
  2-Phenylacetamide <=> Phenylacetic acid. 2-Phenylacetamide + H2O <=> Phenylacetic acid + Ammonia (R02540, EC 3.5.1.4). Catalysed by amidase: R1T42_01240.
  L-Phenylalanine <=> 2-Phenylacetamide. L-Phenylalanine + Oxygen <=> 2-Phenylacetamide + CO2 (R00698, EC 1.11.1.21). Catalysed by catalase-peroxidase: katG (R1T42_01935).
  L-Phenylalanine <=> L-Tyrosine. Tetrahydrobiopterin + L-Phenylalanine + Oxygen <=> Dihydrobiopterin + L-Tyrosine + H2O (R01795, EC 1.14.16.1). Catalysed by phenylalanine-4-hydroxylase: R1T42_08755.
  4-Coumaryl alcohol <=> p-Hydroxyphenyl lignin (R04007, EC 1.11.1.21). Catalysed by catalase-peroxidase: katG.
  Coniferyl alcohol <=> Guaiacyl lignin (R02596, EC 1.11.1.21). Catalysed by catalase-peroxidase: katG.
  Sinapyl alcohol <=> Syringyl lignin (R03919, EC 1.11.1.21). Catalysed by catalase-peroxidase: katG.
  Itaconate <=> Itaconyl-CoA. ATP + Itaconate + CoA <=> ADP + Orthophosphate + Itaconyl-CoA (R02404, EC 6.2.1.5). Catalysed by succinyl-CoA synthetase alpha subunit: sucD; succinyl-CoA synthetase beta subunit: sucC.
  2-Aminomuconate <=> gamma-Oxalocrotonate. 2-Aminomuconate + H2O <=> gamma-Oxalocrotonate + Ammonia (R03887, EC 3.5.99.5). Catalysed by 2-aminomuconate deaminase: R1T42_09545.
  GTP <=> Guanosine 3'-diphosphate 5'-triphosphate. ATP + GTP <=> AMP + Guanosine 3'-diphosphate 5'-triphosphate (R00429, EC 2.7.6.5). Catalysed by GTP diphosphokinase / guanosine-3',5'-bis(diphosphate) 3'-diphosphatase: R1T42_03165.
  Guanosine 3'-diphosphate 5'-triphosphate <=> Guanosine 3',5'-bis(diphosphate). Guanosine 3'-diphosphate 5'-triphosphate + H2O <=> Guanosine 3',5'-bis(diphosphate) + Orthophosphate (R03409, EC 3.6.1.11, 3.6.1.40). Catalysed by exopolyphosphatase / guanosine-5'-triphosphate,3'-diphosphate pyrophosphatase: R1T42_05625.
  Guanosine 3',5'-bis(diphosphate) <=> GDP. Guanosine 3',5'-bis(diphosphate) + H2O <=> GDP + Diphosphate (R00336, EC 3.1.7.2). Catalysed by GTP diphosphokinase / guanosine-3',5'-bis(diphosphate) 3'-diphosphatase: R1T42_03165.
  GDP <=> GTP. GTP + Pyruvate <=> GDP + Phosphoenolpyruvate (R00430, EC 2.7.1.40). Catalysed by pyruvate kinase: pyk.
  Xanthosine 5'-phosphate <=> Xanthosine. Xanthosine 5'-phosphate + H2O <=> Xanthosine + Orthophosphate (R02719, EC 3.1.3.5). Catalysed by 5'-nucleotidase: R1T42_06760; 5'/3'-nucleotidase: surE.
  Xanthosine <=> Xanthine. Xanthosine + Orthophosphate <=> Xanthine + alpha-D-Ribose 1-phosphate (R02297, EC 2.4.2.1). Catalysed by purine-nucleoside phosphorylase: R1T42_09850; purine-nucleoside phosphorylase: deoD.
  dGTP <=> dGMP. dGTP + H2O <=> dGMP + Diphosphate (R01855, EC 3.6.1.-). Catalysed by XTP/dITP diphosphohydrolase: R1T42_05810.
  dGTP <=> Deoxyguanosine. dGTP + H2O <=> Deoxyguanosine + Triphosphate (R01856, EC 3.1.5.1). Catalysed by dGTPase: dgt (R1T42_10595).
  Deoxyguanosine <=> dGMP. dGMP + H2O <=> Deoxyguanosine + Orthophosphate (R01968, EC 3.1.3.5). Catalysed by 5'-nucleotidase: R1T42_06760; 5'/3'-nucleotidase: surE.
  Deoxyguanosine <=> Guanine. Deoxyguanosine + Orthophosphate <=> Guanine + 2-Deoxy-D-ribose 1-phosphate (R01969, EC 2.4.2.1). Catalysed by purine-nucleoside phosphorylase: R1T42_09850; purine-nucleoside phosphorylase: deoD.
  Dihydrofolate <=> Folate. Dihydrofolate + NAD+ <=> Folate + NADH + H+ (R02235, EC 1.5.1.3). Catalysed by dihydrofolate reductase: R1T42_10520.
  Folate <=> Tetrahydrofolate. Tetrahydrofolate + 2 NAD+ <=> Folate + 2 NADH + 2 H+ (R00937, EC 1.5.1.3). Catalysed by dihydrofolate reductase: R1T42_10520.
  Folinic acid <=> 5,10-Methenyltetrahydrofolate. ATP + Folinic acid + H+ <=> ADP + Orthophosphate + 5,10-Methenyltetrahydrofolate (R02301, EC 6.3.3.2). Catalysed by 5-formyltetrahydrofolate cyclo-ligase: R1T42_13250.
  Tetrahydrofolate <=> 10-Formyltetrahydrofolate. L-Methionyl-tRNA + 10-Formyltetrahydrofolate <=> Tetrahydrofolate + N-Formylmethionyl-tRNA (R03940, EC 2.1.2.9). Catalysed by methionyl-tRNA formyltransferase: fmt (R1T42_05270).
  Tetrahydrofolate <=> 5,10-Methenyltetrahydrofolate. 5'-Phosphoribosylglycinamide + 5,10-Methenyltetrahydrofolate + H2O <=> 5'-Phosphoribosyl-N-formylglycinamide + Tetrahydrofolate (R04326, EC 2.1.2.2). Catalysed by phosphoribosylglycinamide formyltransferase 1: purN.
  Folate <=> Tetrahydrofolate. Tetrahydrofolate + 2 NADP+ <=> Folate + 2 NADPH + 2 H+ (R00940, EC 1.5.1.3). Catalysed by dihydrofolate reductase: R1T42_10520.
  Dihydrofolate <=> Folate. Dihydrofolate + NADP+ <=> Folate + NADPH + H+ (R02236, EC 1.5.1.3). Catalysed by dihydrofolate reductase: R1T42_10520.
  L-Methionine <=> Methanethiol. O-Acetyl-L-homoserine + Methanethiol <=> L-Methionine + Acetate (R00651, EC 2.5.1.49). Catalysed by O-acetylhomoserine (thiol)-lyase: R1T42_13635.
  Thiosulfate <=> Sulfite. Thiosulfate + Cyanide ion <=> Sulfite + Thiocyanate (R01931, EC 2.8.1.1). Catalysed by thiosulfate sulfurtransferase: R1T42_08770.
  Adenosine <=> Adenine. Adenosine + Orthophosphate <=> Adenine + alpha-D-Ribose 1-phosphate (R01561, EC 2.4.2.1). Catalysed by purine-nucleoside phosphorylase: R1T42_09850; purine-nucleoside phosphorylase: deoD.
  AMP <=> Adenine. AMP + Diphosphate <=> Adenine + 5-Phospho-alpha-D-ribose 1-diphosphate (R00190, EC 2.4.2.7). Catalysed by adenine phosphoribosyltransferase: R1T42_07145.
  dATP <=> dADP. dATP + Pyruvate <=> dADP + Phosphoenolpyruvate (R01138, EC 2.7.1.40). Catalysed by pyruvate kinase: pyk.
  dADP <=> dAMP. ATP + dAMP <=> ADP + dADP (R01547, EC 2.7.4.3). Catalysed by adenylate kinase: R1T42_14190.
  dAMP <=> Deoxyadenosine. dAMP + H2O <=> Deoxyadenosine + Orthophosphate (R02088, EC 3.1.3.5). Catalysed by 5'-nucleotidase: R1T42_06760; 5'/3'-nucleotidase: surE.
  Deoxyadenosine <=> Adenine. Deoxyadenosine + Orthophosphate <=> Adenine + 2-Deoxy-D-ribose 1-phosphate (R02557, EC 2.4.2.1). Catalysed by purine-nucleoside phosphorylase: R1T42_09850; purine-nucleoside phosphorylase: deoD.
  dAMP <=> Deoxyadenosine. ATP + Deoxyadenosine <=> ADP + dAMP (R02089, EC 2.7.1.76). Catalysed by deoxyadenosine/deoxycytidine kinase: R1T42_10005.
  L-Methionine <=> Methanethiol. L-Methionine + H2O <=> Methanethiol + Ammonia + 2-Oxobutanoate (R00654, EC 4.4.1.11). Catalysed by methionine-gamma-lyase: R1T42_12320.
  L-Methionine <=> L-Methionine S-oxide. L-Methionine + Thioredoxin disulfide + H2O <=> L-Methionine S-oxide + Thioredoxin (R02025, EC 1.8.4.14). Catalysed by L-methionine (R)-S-oxide reductase: R1T42_09395.
  Cob(I)yrinate a,c diamide <=> Adenosyl cobyrinate a,c diamide. Cob(I)yrinate a,c diamide + ATP <=> Adenosyl cobyrinate a,c diamide + Triphosphate (R05220, EC 2.5.1.17). Catalysed by cob(I)alamin adenosyltransferase: R1T42_01580.
  1-(5'-Phosphoribosyl)-5-amino-4-imidazolecarboxamide <=> 5-Amino-4-imidazolecarboxyamide. 1-(5'-Phosphoribosyl)-5-amino-4-imidazolecarboxamide + Diphosphate <=> 5-Amino-4-imidazolecarboxyamide + 5-Phospho-alpha-D-ribose 1-diphosphate (R04378, EC 2.4.2.7). Catalysed by adenine phosphoribosyltransferase: R1T42_07145.
  Hypoxanthine <=> Deoxyinosine. Deoxyinosine + Orthophosphate <=> Hypoxanthine + 2-Deoxy-D-ribose 1-phosphate (R02748, EC 2.4.2.1). Catalysed by purine-nucleoside phosphorylase: R1T42_09850; purine-nucleoside phosphorylase: deoD.
  Dimethylallyl diphosphate <=> tRNA containing 6-isopentenyladenosine. Dimethylallyl diphosphate + tRNA adenine <=> Diphosphate + tRNA containing 6-isopentenyladenosine (R01122, EC 2.5.1.75). Catalysed by tRNA dimethylallyltransferase: miaA (R1T42_06670).
  3-Methyl-2-oxobutanoic acid <=> L-Valine. L-Valine + H2O + NAD+ <=> 3-Methyl-2-oxobutanoic acid + Ammonia + NADH + H+ (R01434, EC 1.4.1.9). Catalysed by leucine dehydrogenase: R1T42_00615.
  3-Methyl-2-oxobutanoic acid <=> [Dihydrolipoyllysine-residue (2-methylpropanoyl)transferase] S-(2-methylpropanoyl)dihydrolipoyllysine. 3-Methyl-2-oxobutanoic acid + Enzyme N6-(lipoyl)lysine <=> [Dihydrolipoyllysine-residue (2-methylpropanoyl)transferase] S-(2-methylpropanoyl)dihydrolipoyllysine + CO2 (R01701, EC 1.2.4.4). Catalysed by 2-oxoisovalerate dehydrogenase E1 component: R1T42_01025, R1T42_04815.
  2-Oxobutanoate <=> 2-(alpha-Hydroxypropyl)thiamine diphosphate. 2-Oxobutanoate + Thiamin diphosphate <=> 2-(alpha-Hydroxypropyl)thiamine diphosphate + CO2 (R10996, EC 1.2.4.4). Catalysed by 2-oxoisovalerate dehydrogenase E1 component: R1T42_01025, R1T42_04815.
  2-(alpha-Hydroxypropyl)thiamine diphosphate <=> Enzyme N6-(S-propyldihydrolipoyl)lysine. 2-(alpha-Hydroxypropyl)thiamine diphosphate + Enzyme N6-(lipoyl)lysine <=> Enzyme N6-(S-propyldihydrolipoyl)lysine + Thiamin diphosphate (R10997, EC 1.2.4.4). Catalysed by 2-oxoisovalerate dehydrogenase E1 component: R1T42_01025, R1T42_04815.
  (S)-3-Methyl-2-oxopentanoic acid <=> L-Isoleucine. L-Isoleucine + NAD+ + H2O <=> (S)-3-Methyl-2-oxopentanoic acid + Ammonia + NADH + H+ (R02196, EC 1.4.1.9). Catalysed by leucine dehydrogenase: R1T42_00615.
  (S)-3-Methyl-2-oxopentanoic acid <=> [Dihydrolipoyllysine-residue (2-methylpropanoyl)transferase] S-(2-methylbutanoyl)dihydrolipoyllysine. (S)-3-Methyl-2-oxopentanoic acid + Enzyme N6-(lipoyl)lysine <=> [Dihydrolipoyllysine-residue (2-methylpropanoyl)transferase] S-(2-methylbutanoyl)dihydrolipoyllysine + CO2 (R04225, EC 1.2.4.4). Catalysed by 2-oxoisovalerate dehydrogenase E1 component: R1T42_01025, R1T42_04815.
  D-Fructose 1-phosphate <=> Glycerone phosphate. D-Fructose 1-phosphate <=> Glycerone phosphate + D-Glyceraldehyde (R02568, EC 4.1.2.13). Catalysed by fructose-bisphosphate aldolase, class II: fbaA.
  CMP <=> Cytidine. CMP + H2O <=> Cytidine + Orthophosphate (R00511, EC 3.1.3.5). Catalysed by 5'-nucleotidase: R1T42_06760; 5'/3'-nucleotidase: surE.
  Cytidine <=> Uridine. Cytidine + H2O <=> Uridine + Ammonia (R01878, EC 3.5.4.5). Catalysed by cytidine deaminase: R1T42_04720, cdd (R1T42_14155).
  CMP <=> Cytidine. ATP + Cytidine <=> ADP + CMP (R00513, EC 2.7.1.48). Catalysed by uridine kinase: udk (R1T42_04525).
  CMP <=> Cytidine. UTP + Cytidine <=> UDP + CMP (R00516). Catalysed by uridine kinase: udk.
  CMP <=> Cytidine. GTP + Cytidine <=> GDP + CMP (R00517, EC 2.7.1.48). Catalysed by uridine kinase: udk.
  CMP <=> Cytidine. dATP + Cytidine <=> dADP + CMP (R01548). Catalysed by uridine kinase: udk.
  CMP <=> Cytidine. dGTP + Cytidine <=> dGDP + CMP (R02091). Catalysed by uridine kinase: udk.
  CMP <=> Cytidine. dCTP + Cytidine <=> dCDP + CMP (R02371). Catalysed by uridine kinase: udk.
  CMP <=> Cytidine. dUTP + Cytidine <=> dUDP + CMP (R02372). Catalysed by uridine kinase: udk.
  CDP <=> CMP. ATP + CMP <=> ADP + CDP (R00512, EC 2.7.4.25). Catalysed by CMP/dCMP kinase: cmk (R1T42_03995).
  dUMP <=> dCMP. dCMP + H2O <=> dUMP + Ammonia (R01663, EC 3.5.4.12). Catalysed by dCMP deaminase: R1T42_13470.
  L-Serine <=> Dehydroalanine. L-Serine <=> Dehydroalanine + H2O (R00590, EC 4.3.1.17). Catalysed by L-serine dehydratase: R1T42_04170.
  L-Serine <=> L-Cysteine. L-Serine + Hydrogen sulfide <=> L-Cysteine + H2O (R00891, EC 4.2.1.22). Catalysed by cystathionine beta-synthase: R1T42_03655, R1T42_14220.
  L-Serine <=> 5,10-Methylenetetrahydromethanopterin. L-Serine + 5,6,7,8-Tetrahydromethanopterin <=> 5,10-Methylenetetrahydromethanopterin + Glycine + H2O (R09099, EC 2.1.2.1). Catalysed by glycine hydroxymethyltransferase: glyA.
  Chitobiose <=> N-Acetyl-D-glucosamine. Chitobiose + H2O <=> 2 N-Acetyl-D-glucosamine (R00022, EC 3.2.1.52). Catalysed by hexosaminidase: R1T42_06795.
  Uroporphyrinogen I <=> Coproporphyrinogen I. Uroporphyrinogen I <=> Coproporphyrinogen I + 4 CO2 (R04972, EC 4.1.1.37). Catalysed by uroporphyrinogen decarboxylase: hemE.
  Protoporphyrin <=> Magnesium protoporphyrin. ATP + Protoporphyrin + Magnesium cation + H2O <=> ADP + Orthophosphate + Magnesium protoporphyrin + 2 H+ (R03877, EC 6.6.1.1). Catalysed by magnesium chelatase subunit I: R1T42_06600.
  Heme <=> Heme O. Heme + H2O + trans,trans-Farnesyl diphosphate <=> Heme O + Diphosphate (R07411, EC 2.5.1.141). Catalysed by heme o synthase: cyoE (R1T42_10970).
  Heme O <=> Heme A. Heme O + H2O + 2 Acceptor <=> Heme A + 2 Reduced acceptor (R07412, EC 1.17.99.9). Catalysed by heme a synthase: R1T42_03820.
  Hydroxyproline <=> L-1-Pyrroline-3-hydroxy-5-carboxylate. Hydroxyproline + NAD+ <=> L-1-Pyrroline-3-hydroxy-5-carboxylate + NADH + H+ (R03291, EC 1.5.1.2). Catalysed by pyrroline-5-carboxylate reductase: proC.
  Hydroxyproline <=> L-1-Pyrroline-3-hydroxy-5-carboxylate. Hydroxyproline + NADP+ <=> L-1-Pyrroline-3-hydroxy-5-carboxylate + NADPH + H+ (R03293, EC 1.5.1.2). Catalysed by pyrroline-5-carboxylate reductase: proC.
  alpha-D-Ribose 1-phosphate <=> D-Ribose 5-phosphate (R01057, EC 5.4.2.2). Catalysed by phosphoglucomutase: R1T42_03265.
  UMP <=> Uridine. UMP + H2O <=> Uridine + Orthophosphate (R00963, EC 3.1.3.5). Catalysed by 5'-nucleotidase: R1T42_06760; 5'/3'-nucleotidase: surE.
  UMP <=> Uracil. UMP + Diphosphate <=> Uracil + 5-Phospho-alpha-D-ribose 1-diphosphate (R00966, EC 2.4.2.9). Catalysed by pyrimidine operon attenuation protein / uracil phosphoribosyltransferase: pyrR (R1T42_04015), R1T42_07550.
  UMP <=> Uridine. UTP + Uridine <=> UDP + UMP (R00967). Catalysed by uridine kinase: udk.
  UMP <=> Uridine. GTP + Uridine <=> GDP + UMP (R00968, EC 2.7.1.48). Catalysed by uridine kinase: udk.
  UMP <=> Uridine. ITP + Uridine <=> IDP + UMP (R00970). Catalysed by uridine kinase: udk.
  UMP <=> Uridine. dGTP + Uridine <=> dGDP + UMP (R01880). Catalysed by uridine kinase: udk.
  UMP <=> Uridine. dTTP + Uridine <=> dTDP + UMP (R02097). Catalysed by uridine kinase: udk.
  UMP <=> Uridine. dCTP + Uridine <=> dCDP + UMP (R02327). Catalysed by uridine kinase: udk.
  UMP <=> Uridine. dUTP + Uridine <=> dUDP + UMP (R02332). Catalysed by uridine kinase: udk.
  Thiamin diphosphate <=> Thiamin monophosphate. Thiamin diphosphate + H2O <=> Thiamin monophosphate + Orthophosphate (R00615, EC 3.6.1.-). Catalysed by ribosome biogenesis GTPase / thiamine phosphate phosphatase: rsgA.
  Thiamin diphosphate <=> Thiamin triphosphate. Thiamin diphosphate + ADP <=> Thiamin triphosphate + AMP (R11319, EC 2.7.4.3). Catalysed by adenylate kinase: R1T42_14190.
